De Novo Triacylglycerol Biosynthesis TG(14:0/20:5(5Z,8Z,11Z,14Z,17Z)/22:2(13Z,16Z)) (SMP0088298, PW089317)

Organism: Rattus norvegicus
Category: Metabolic

Description:
A triglyceride (TG, triacylglycerol, TAG, or triacylglyceride) is an ester derived from glycerol and three fatty acids. Triglycerides are the main constituents of body fat in humans and other animals, as well as vegetable fat. They are also present in the blood to enable the bidirectional transference of adipose fat and blood glucose from the liver, and are a major component of human skin oils (Wikipedia). De novo biosynthesis of triglycerides is also known as the phosphatidic acid pathway, and it is mainly associated with the liver and adipose tissue. All membrane-localized enzymes are coloured dark green in the image. First, dihydroxyacetone phosphate (or glycerone phosphate) from glycolysis is used by the cytosolic enzyme glycerol-3-phosphate dehydrogenase [NAD(+)] to synthesize sn-glycerol 3-phosphate. Second, the mitochondrial outer membrane enzyme glycerol-3-phosphate acyltransferase esterifies an acyl-group to the sn-1 position of sn-glycerol 3-phosphate to form 1-acyl-sn-glycerol 3-phosphate (lysophosphatidic acid or LPA). The next three steps are localized to the endoplasmic reticulum membrane. The enzyme 1-acyl-sn-glycerol-3-phosphate acyltransferase converts LPA into phosphatidic acid (1,2-diacyl-sn-glycerol 3-phosphate) by esterifying an acyl-group to the sn-2 position of the glycerol backbone. Next, magnesium-dependent phosphatidate phosphatase catalyzes the conversion of phosphatidic acid into diacylglycerol. Last, the enzyme diacylglycerol O-acyltransferase synthesizes triacylglycerol from diacylglycerol and a fatty acyl-CoA.

Reactions:
1. NADH + Dihydroxyacetone phosphate + Hydrogen Ion => NAD + Glycerol 3-phosphate; catalysed by Glycerol-3-phosphate dehydrogenase [NAD(+)], cytoplasmic (Gpd1l)
2. Tetradecanoyl-CoA + Glycerol 3-phosphate => Coenzyme A + LPA(14:0/0:0); catalysed by Glycerol-3-phosphate acyltransferase 2, mitochondrial (Gpat2)
3. Transport: LPA(14:0/0:0) [Mitochondrial Outer Membrane] => LPA(14:0/0:0) [Endoplasmic Reticulum Membrane]
4. Eicosapentaenoyl-CoA + LPA(14:0/0:0) => Coenzyme A + PA(14:0/20:5(5Z,8Z,11Z,14Z,17Z)); catalysed by 1-acylglycerol-3-phosphate O-acyltransferase 1
5. Water + PA(14:0/20:5(5Z,8Z,11Z,14Z,17Z)) => DG(14:0/20:5(5Z,8Z,11Z,14Z,17Z)/0:0) + Phosphate; catalysed by Lipin 2
6. DG(14:0/20:5(5Z,8Z,11Z,14Z,17Z)/0:0) + Docosadienoyl-CoA => Coenzyme A + TG(14:0/20:5(5Z,8Z,11Z,14Z,17Z)/22:2(13Z,16Z)); catalysed by Diacylglycerol O-acyltransferase (Dgat1)

Linked pathways:
Glycolysis via Dihydroxyacetone phosphate

Proteins:
Glycerol-3-phosphate dehydrogenase [NAD(+)] (Gpd1l, D3ZAP9); Glycerol-3-phosphate acyltransferase 2, mitochondrial (Gpat2, D3ZI76); 1-acylglycerol-3-phosphate O-acyltransferase 1; Lipin 2; Diacylglycerol O-acyltransferase 1 (Dgat1, Q9ERM3)

Metabolites:
Coenzyme A; DG(14:0/20:5(5Z,8Z,11Z,14Z,17Z)/0:0); Dihydroxyacetone phosphate; Docosadienoyl-CoA; Eicosapentaenoyl-CoA; Glycerol 3-phosphate; Hydrogen Ion; LPA(14:0/0:0); NAD; NADH; PA(14:0/20:5(5Z,8Z,11Z,14Z,17Z)); Phosphate; TG(14:0/20:5(5Z,8Z,11Z,14Z,17Z)/22:2(13Z,16Z)); Tetradecanoyl-CoA; Water